Methane metabolism in Bacteroides salanitronis (strain DSM 18170 / JCM 13567 / BL78)
Subsystem of Path2Models BMID000000141882, a genome-scale metabolic model of Bacteroides salanitronis (strain DSM 18170 / JCM 13567 / BL78). It holds 20 reactions and 42 genes.
The model assigns no subsystems; reactions are grouped by the KEGG pathway of their KEGG reaction, so a group may be only a fragment of its pathway. Arrows are two-way because the pipeline did not curate directions.

reaction | equation | compartment | EC | gene rule | PMID
D-fructose-1,6-bisphosphate D-glyceraldehyde-3-phosphate-lyase (glycerone-phosphate-forming) | D-fructofuranose 1,6-bisphosphate(4-) <-> D-glyceraldehyde 3-phosphate + glycerone phosphate | intracellular | 4.1.2.13 | Bacsa_1888 or MetaCyc_GHA0_2004_MONOMER | -
D-Xylulose-5-phosphate:formaldehyde glycolaldehydetransferase | glycerone + D-glyceraldehyde 3-phosphate <-> D-xylulose 5-phosphate(2-) + formaldehyde | intracellular | 2.2.1.3 | MetaCyc_GHA0_1016_MONOMER | -
S-(hydroxymethyl)glutathione synthase | formaldehyde + glutathione <-> S-(hydroxymethyl)glutathione(1-) | intracellular | 4.4.1.22 | - | -
ATP:D-fructose-6-phosphate 1-phosphotransferase | H(+) + D-fructofuranose 1,6-bisphosphate(4-) + ADP <-> ATP + beta-D-fructofuranose 6-phosphate(2-) | intracellular | 2.7.1.11 | Bacsa_2361 or Bacsa_3294 or Bacsa_3339 or Bacsa_0688 or MetaCyc_GHA0_2493_MONOMER or MetaCyc_GHA0_3465_MONOMER or MetaCyc_GHA0_3510_MONOMER | -
D-Fructose-1,6-bisphosphate 1-phosphohydrolase | H2O + D-fructofuranose 1,6-bisphosphate(4-) <-> beta-D-fructofuranose 6-phosphate(2-) + phosphate | intracellular | 3.1.3.11 | Bacsa_0688 or Bacsa_2361 or Bacsa_3294 or Bacsa_3339 or MetaCyc_GHA0_795_MONOMER | -
(S)-malate:NAD+ oxidoreductase | H(+) + NADH(2-) + oxaloacetate <-> NAD(+) + (S)-malate | intracellular | 1.1.1.299, 1.1.1.37, 1.1.1.38 | Bacsa_2823 or MetaCyc_GHA0_2975_MONOMER | -
3-Phospho-D-glycerate:NAD+ 2-oxidoreductase | H(+) + NADH(2-) + 3-phospho-hydroxypyruvate <-> 3-phospho-D-glycerate + NAD(+) | intracellular | 1.1.1.95 | Bacsa_0219 or MetaCyc_GHA0_318_MONOMER or MetaCyc_GHA0_1634_MONOMER | -
2-Phospho-D-glycerate 2,3-phosphomutase | 3-phospho-D-glycerate <-> 2-phospho-D-glycerate | intracellular | 5.4.2.1, 5.4.2.4 | Bacsa_1379 or Bacsa_1402 or Bacsa_1606 or MetaCyc_GHA0_1512_MONOMER or MetaCyc_GHA0_1489_MONOMER or MetaCyc_GHA0_1718_MONOMER | -
2-phospho-D-glycerate hydro-lyase (phosphoenolpyruvate-forming) | H2O + phosphoenolpyruvate <-> 2-phospho-D-glycerate | intracellular | 4.2.1.11 | Bacsa_2268 or MetaCyc_GHA0_2400_MONOMER | -
3-Phosphoserine:2-oxoglutarate aminotransferase | 2-oxoglutarate + O-phospho-L-serine <-> 3-phospho-hydroxypyruvate + L-glutamate | intracellular | 2.6.1.52 | Bacsa_0218 or MetaCyc_GHA0_317_MONOMER | -
O-phospho-L-serine phosphohydrolase | H2O + O-phospho-L-serine <-> L-serine + phosphate | intracellular | 3.1.3.2, 3.1.3.26, 3.1.3.3, 3.1.3.8 | Bacsa_0629 or MetaCyc_GHA0_736_MONOMER | -
5,10-Methylenetetrahydrofolate:glycine hydroxymethyltransferase | (6R)-5,10-methylenetetrahydrofolate + H2O + glycine <-> L-serine + (6S)-5,6,7,8-tetrahydrofolate | intracellular | 2.1.2.1 | Bacsa_0670 or Bacsa_3405 or MetaCyc_GHA0_777_MONOMER | -
5,10-methylenetetrahydromethanopterin:glycine hydroxymethyltransferase | H2O + glycine + 5,10-methylenetetrahydromethanopterin(3-) <-> L-serine + 5,6,7,8-tetrahydromethanopterin(3-) | intracellular | 2.1.2.-, 2.1.2.1 | Bacsa_0670 | -
L-Serine:glyoxylate aminotransferase | L-serine + glyoxylate <-> glycine + 3-hydroxypyruvate | intracellular | 2.6.1.45 | Bacsa_0670 | -
acetyl-CoA:phosphate acetyltransferase | CoA + acetyl phosphate(2-) <-> acetyl-CoA(4-) + phosphate | intracellular | 2.3.1.8 | Bacsa_1728 or MetaCyc_GHA0_1840_MONOMER | -
Acetate:CoA ligase (AMP-forming) | diphosphate(3-) + AMP + acetyl-CoA(4-) <-> CoA + acetate + ATP | intracellular | 6.2.1.1 | Bacsa_1885 | -
ATP:acetate phosphotransferase | acetyl phosphate(2-) + ADP <-> acetate + ATP | intracellular | 2.7.2.1, 2.7.2.15 | Bacsa_1729 or MetaCyc_GHA0_1841_MONOMER | -
pyruvate:ferredoxin 2-oxidoreductase (CoA-acetylating) | H(+) + CO(2) + reduced ferredoxin + acetyl-CoA(4-) <-> CoA + oxidized ferredoxin + pyruvate | intracellular | 1.2.7.-, 1.2.7.1 | Bacsa_0231 or Bacsa_2427 or Bacsa_0172 | -
ATP:pyruvate,water phosphotransferase | H2O + pyruvate + ATP <-> 2 H(+) + AMP + phosphoenolpyruvate + phosphate | intracellular | 2.7.9.2 | Bacsa_2452 or MetaCyc_GHA0_367_MONOMER | -
phosphate:oxaloacetate carboxy-lyase (adding phosphate;phosphoenolpyruvate-forming) | H(+) + oxaloacetate + phosphate <-> CO(2) + H2O + phosphoenolpyruvate | intracellular | 4.1.1.31 | Bacsa_2498 | -